Glutamine, Glutamate, Aspartate and Asparagine Biosynthesis in Shewanella sp.
Subsystem of Shewanella_sp._MR-4_SEED_model (yw595/SEED), a genome-scale metabolic model of Shewanella sp.. It holds 9 reactions and 12 genes.

1. L-Glutamine amidohydrolase (rxn00189), EC 3.5.1.38
   H2O + L-Glutamine -> NH3 + L-Glutamate  (cytosol)
   Genes: peg.1228

2. L-Glutamate:ammonia ligase (ADP-forming) (rxn00187), EC 6.3.1.2
   ATP + NH3 + L-Glutamate -> ADP + Phosphate + L-Glutamine + H+  (cytosol)
   Genes: peg.319

3. L-Glutamate:ferredoxin oxidoreductase (transaminating) (rxn12822), EC 1.4.7.1
   2 L-Glutamate + 2 Oxidizedferredoxin <-> 2-Oxoglutarate + L-Glutamine + 2 H+ + 2 Reducedferredoxin  (cytosol)
   Genes: peg.3485

4. L-Glutamate:NAD+ oxidoreductase (deaminating) (rxn00182), EC 1.4.1.2
   H2O + NAD + L-Glutamate <-> NADH + NH3 + 2-Oxoglutarate + H+  (cytosol)
   Genes: peg.1757

5. L-Aspartate:2-oxoglutarate aminotransferase (rxn00260), EC 2.6.1.1
   2-Oxoglutarate + L-Aspartate <-> L-Glutamate + Oxaloacetate  (cytosol)
   Genes: (peg.2006) or (peg.2108)

6. L-Glutamate racemase (rxn00193), EC 5.1.1.3
   L-Glutamate <-> D-Glutamate  (cytosol)
   Genes: peg.187

7. L-Glutamate:NADP+ oxidoreductase (transaminating) (rxn00085), EC 1.4.1.13
   NADP + 2 L-Glutamate <-> NADPH + 2-Oxoglutarate + L-Glutamine + H+  (cytosol)
   Genes: peg.2986 and peg.2987

8. L-aspartate:L-glutamine amido-ligase (AMP-forming) (rxn00416), EC 6.3.5.4
   H2O + ATP + L-Aspartate + L-Glutamine -> PPi + AMP + L-Glutamate + L-Asparagine  (cytosol)
   Genes: peg.2483

9. L-Asparagine amidohydrolase (rxn00342), EC 3.5.1.38
   H2O + L-Asparagine -> NH3 + L-Aspartate  (cytosol)
   Genes: (peg.125) or (peg.1993)

Genes: peg.1228, peg.319, peg.187, peg.1757, peg.2006, peg.2108, peg.3485, peg.2483, peg.125, peg.1993, peg.2986, peg.2987